VITAMIN E METABOLISM in an organism or community that the file does not name
Subsystem of Model Exported from COBRA Toolbox (davissineath/oncovirus-hpv), a genome-scale metabolic model of an organism or community that the file does not name. It holds 23 reactions and 4 genes.
The model file names no subsystems; reactions are grouped by the subsystem or pathway that their identifiers have in BiGG, VMH, KEGG or MetaCyc, so a group may be only a fragment of its pathway.

1. RE2327 (RE2327C)
   alpha-tocopheryl hydroquinone + coenzyme Q10 <=> alpha-tocopheryl quinone + ubiquinol-10  (cytoplasm)

2. RE2373 (RE2373C)
   8alpha-hydroxytocopherone <=> alpha-tocopheryl quinone  (cytoplasm)

3. RE2375 (RE2375C)
   7,8-epoxy-8alpha-hydroperoxytocopherone + H2O => 5,6-epoxy-alpha-tocopheryl quinone + hydrogen peroxide  (cytoplasm)

4. RE2377 (RE2377C)
   4alpha,5-epoxy-8alpha-hydroperoxytocopherone + H2O => 2,3-epoxy-alpha-tocopheryl quinone + hydrogen peroxide  (cytoplasm)

5. RE2382 (RE2382C)
   H+ + NADPH(4-) + dioxygen + gamma-tocopherol => 13-hydroxy-gama-tocopherol + H2O + NADP(3-)  (cytoplasm)

6. RE2398 (RE2398C)
   13-hydroxy-gama-tocopherol + H+ + 2 NADPH(4-) + 2 dioxygen => 13-carboxy-gama-tocopherol + 3 H2O + 2 NADP(3-)  (cytoplasm)

7. RE2382 (RE2382R)
   gamma-tocopherol + H+ + NADPH(4-) + dioxygen => 13-hydroxy-gama-tocopherol + H2O + NADP(3-)  (endoplasmic reticulum)
   Genes: (HGNC:2615 and HGNC:9208) or (HGNC:2646 and HGNC:9208) or (HGNC:26820 and HGNC:9208)

8. RE2398 (RE2398R)
   13-hydroxy-gama-tocopherol + H+ + 2 NADPH(4-) + 2 dioxygen => 13-carboxy-gama-tocopherol + 3 H2O + 2 NADP(3-)  (endoplasmic reticulum)
   Genes: (HGNC:2615 and HGNC:9208) or (HGNC:2646 and HGNC:9208) or (HGNC:26820 and HGNC:9208)

9. RE2387 (RE2387C), EC 1.14.13.30
   (+)-alpha-tocopherol + H+ + NADPH(4-) + dioxygen => 13-hydroxy-alpha-tocopherol + H2O + NADP(3-)  (cytoplasm)

10. RE2383 (RE2383C)
   13-hydroxy-alpha-tocopherol + H+ + 2 NADPH(4-) + 2 dioxygen => 13-carboxy-alpha-tocopherol + 3 H2O + 2 NADP(3-)  (cytoplasm)

11. RE2387 (RE2387R), EC 1.14.13.30
   (+)-alpha-tocopherol + H+ + NADPH(4-) + dioxygen => 13-hydroxy-alpha-tocopherol + H2O + NADP(3-)  (endoplasmic reticulum)
   Genes: (HGNC:2615 and HGNC:9208) or (HGNC:2646 and HGNC:9208) or (HGNC:26820 and HGNC:9208)

12. RE2383 (RE2383R)
   13-hydroxy-alpha-tocopherol + H+ + 2 NADPH(4-) + 2 dioxygen => 13-carboxy-alpha-tocopherol + 3 H2O + 2 NADP(3-)  (endoplasmic reticulum)
   Genes: (HGNC:2615 and HGNC:9208) or (HGNC:2646 and HGNC:9208) or (HGNC:26820 and HGNC:9208)

13. RE2533 (RE2533C)
   peroxynitrite + CO2 <=> nitrosoperoxycarbonate  (cytoplasm)

14. RE2705 (RE2705C)
   gama-tocopheroxyl radical + nitrite <=> 5-nitro-gama-tocopherol  (cytoplasm)

15. RE2948 (RE2948C)
   peroxynitrite + H+ + gamma-tocopherol <=> 5-nitro-gama-tocopherol + H2O  (cytoplasm)

16. RE3440 (RE3440C)
   13-hydroxy-gama-tocotrienol + H+ + 2 NADPH(4-) + 2 dioxygen => 13-carboxy-gama-tocotrienol + 3 H2O + 2 NADP(3-)  (cytoplasm)

17. RE3440 (RE3440R)
   13-hydroxy-gama-tocotrienol + H+ + 2 NADPH(4-) + 2 dioxygen => 13-carboxy-gama-tocotrienol + 3 H2O + 2 NADP(3-)  (endoplasmic reticulum)
   Genes: (HGNC:2615 and HGNC:9208) or (HGNC:2646 and HGNC:9208) or (HGNC:26820 and HGNC:9208)

18. RE3464 (RE3464C)
   alpha-tocotrienol + H+ + NADPH(4-) + dioxygen => 13-hydroxy-alpha-tocotrienol + H2O + NADP(3-)  (cytoplasm)

19. RE3370 (RE3370C)
   13-hydroxy-alpha-tocotrienol + H+ + 2 NADPH(4-) + 2 dioxygen => 13-carboxy-alpha-tocotrienol + 3 H2O + 2 NADP(3-)  (cytoplasm)

20. RE3464 (RE3464R)
   alpha-tocotrienol + H+ + NADPH(4-) + dioxygen => 13-hydroxy-alpha-tocotrienol + H2O + NADP(3-)  (endoplasmic reticulum)
   Genes: (HGNC:2615 and HGNC:9208) or (HGNC:2646 and HGNC:9208) or (HGNC:26820 and HGNC:9208)

21. RE3370 (RE3370R)
   13-hydroxy-alpha-tocotrienol + H+ + 2 NADPH(4-) + 2 dioxygen => 13-carboxy-alpha-tocotrienol + 3 H2O + 2 NADP(3-)  (endoplasmic reticulum)
   Genes: (HGNC:2615 and HGNC:9208) or (HGNC:2646 and HGNC:9208) or (HGNC:26820 and HGNC:9208)

22. RE3636 (RE3636C)
   gama-tocopheroxyl radical + H2O <=> 8alpha-hydroxy-gama-tocopherone + H+  (cytoplasm)

23. RE3295 (RE3295C)
   8alpha-hydroxy-gama-tocopherone <=> gama-tocopheryl quinone  (cytoplasm)

Genes: HGNC:2615, HGNC:9208, HGNC:2646, HGNC:26820